1241616.6 (emmamglass/PATHGENN): Ubiquinone and other terpenoid-quinone biosynthesis
Organism: Staphylococcus aureus subsp. aureus DSM 20231
22 reactions and 20 genes.
The model file names no subsystems; reactions are grouped by the subsystem or pathway that their identifiers have in BiGG, VMH, KEGG or MetaCyc, so a group may be only a fragment of its pathway.
Gene identifiers with a prefix, such as sam:MW0926, appear to be sequence matches in KEGG and can belong to other species.

- Chorismate ⇌ Isochorismate in the cytosol. Menf (EC 5.4.4.2, 5.4.99.6), encoded by sam:MW0926.
- 2-Oxoglutarate + H+ + Isochorismate → CO2 + 2-Succinyl-5-enolpyruvyl-6-hydroxy-3-cyclohexene-1-carboxylate in the cytosol. Sephchc Synthase (EC 2.2.1.9), encoded by sac:SACOL1052.
- 2-Succinyl-5-enolpyruvyl-6-hydroxy-3-cyclohexene-1-carboxylate → SHCHC + Pyruvate in the cytosol. 5-Enolpyruvoyl-6-Hydroxy-2-Succinylcyclohex-3-Ene-1-Carboxylate Pyruvate-Lyase [(1R,6R)-6-Hydroxy-2-Succinylcyclohexa-2,4-Diene-1-Carboxylate-Forming] (EC 4.2.99.20), encoded by sac:SACOL1053.
- SHCHC → H2O + Succinylbenzoate in the cytosol. (1R,6R)-6-hydroxy-2-succinylcyclohexa-2,4-diene-1-carboxylate hydrolyase (2-succinylbenzoate-forming) (EC 4.2.1.113), encoded by sac:SACOL1843.
- Succinylbenzoate + ATP + CoA → Succinylbenzoyl-CoA + PPi + AMP + H+ in the cytosol. O-Succinylbenzoate:CoA ligase (AMP-forming) (EC 6.2.1.26), encoded by sac:SACOL1844.
- H+ + Succinylbenzoyl-CoA ⇌ H2O + 1,4-Dihydroxy-2-naphthoyl-CoA in the cytosol. Naphthoate Synthase (EC 4.1.3.36), encoded by sar:SAR1019.
- 1,4-Dihydroxy-2-naphthoyl-CoA + H2O → 1-4-Dihydroxy-2-naphthoate + CoA + H+ in the cytosol. 1,4-dihydroxy-2-naphthoyl-CoA hydrolase (EC 3.1.2.28), encoded by sdp:NCTC12225_02125.
- Phytyl diphosphate + 1-4-Dihydroxy-2-naphthoate → Demethylphylloquinone + CO2 + PPi + 2 H+ in the cytosol. rxn04673 (EC 2.5.1.-), encoded by sau:SA0894.
- Demethylphylloquinone + S-Adenosyl-L-methionine → Vitamin K1 + S-Adenosyl-homocysteine + H+ in the cytosol. rxn04674 (EC 2.1.1.163), encoded by sau:SA1303.
- 2-Polyprenyl-6-methoxy-1,4-benzoquinone + S-Adenosyl-L-methionine ⇌ 2-Polyprenyl-3-methyl-6-methoxy-1,4-benzoquinone + S-Adenosyl-homocysteine + H+ in the cytosol. R08774 (EC 2.1.1.201), encoded by sau:SA1303.
- 2dmmq7 + S-Adenosyl-L-methionine ⇌ S-Adenosyl-homocysteine + H+ + mql7 in the cytosol. S-Adenosyl-L-Methione:Demethylmenaquinone Methyltransferase (EC 2.1.1.163), encoded by sau:SA1303.
- Demethylmenaquinol + S-Adenosyl-L-methionine ⇌ S-Adenosyl-homocysteine + H+ + Menaquinol in the cytosol. S-adenosyl-L-methione:demethylmenaquinol methyltransferase (EC 2.1.1.163), encoded by sau:SA1303.
- 2-Octaprenyl-3-methyl-5-hydroxy-6-methoxy-1,4-benzoquinone + S-Adenosyl-L-methionine ⇌ Ubiquinone-8 + S-Adenosyl-homocysteine + 3 H+ in the cytosol. R05614 (EC 2.1.1.64), encoded by span:AWL63_07680.
- 2-Octaprenyl-6-hydroxyphenol + S-Adenosyl-L-methionine ⇌ 2-Octaprenyl-6-methoxyphenol + S-Adenosyl-homocysteine + H+ in the cytosol. S-Adenosyl-L-Methionine:3-(All-Trans-Octaprenyl)Benzene-1,2-Diol 2-O-Methyltransferase (EC 2.1.1.222), encoded by span:AWL63_07680.
- 3-Polyprenylcatechol + S-Adenosyl-L-methionine ⇌ 2-Polyprenyl-6-methoxyphenol + S-Adenosyl-homocysteine + H+ in the cytosol. S-Adenosyl-L-Methionine:3-Polyprenylcatechol 1-O-Methyltransferase; (EC 2.1.1.-, 2.1.1.222), encoded by span:AWL63_07680.
- 2-Polyprenyl-3-methyl-5-hydroxy-6-methoxy-1,4-benzoquinone + S-Adenosyl-L-methionine ⇌ S-Adenosyl-homocysteine + Q in the cytosol. R08781 (EC 2.1.1.114, 2.1.1.64), encoded by span:AWL63_07680.
- NADH + H+ + mql7 ⇌ NAD + Menaquinol in the cytosol. Nadh:Menaquinone Oxidoreductase (EC 1.6.5.2), encoded by pdh:B9T62_06150 or mii:BTJ40_11310 or bmyo:BG05_2706 or swa:A284_10550.
- L-Tyrosine + 2-Oxoglutarate ⇌ p-hydroxyphenylpyruvate + L-Glutamate in the cytosol. Tyrosine Transaminase (EC 2.6.1.1, 2.6.1.5, 2.6.1.57), encoded by tphg:FUT81_09625 or sac:SACOL2701 or sau:SA0679 or mdv:C5Q96_00430.
- 2-Octaprenyl-6-methoxy-1,4-benzoquinone + S-Adenosyl-L-methionine → 2-Octaprenyl-3-methyl-6-methoxy-1,4-benzoquinone + S-Adenosyl-homocysteine + H+ in the cytosol. rxn03397_c (EC 2.1.1.201), encoded by sau:SA1303.
- 4-Hydroxybenzoyl-CoA + H2O → 4-Hydroxybenzoate + CoA + H+ in the cytosol. 4-Hydroxybenzoyl-CoA hydrolase (EC 3.1.2.23), encoded by ppud:DW66_4438.
- delta-Tocopherol + S-Adenosyl-L-methionine → beta-Tocopherol + S-Adenosyl-homocysteine + H+ in the cytosol. RXN-2562 (EC 2.1.1.95), encoded by cyn:Cyan7425_3207.
- gamma-Tocopherol + S-Adenosyl-L-methionine → Vitamin E + S-Adenosyl-homocysteine + H+ in the cytosol. S-adenosyl-L-methionine:gamma-tocopherol 5-O-methyltransferase (EC 2.1.1.95), encoded by cyn:Cyan7425_3207.

Genes: sac:SACOL1844, sam:MW0926, tphg:FUT81_09625, sac:SACOL2701, sau:SA0679, mdv:C5Q96_00430, sau:SA1303, pdh:B9T62_06150, mii:BTJ40_11310, bmyo:BG05_2706, swa:A284_10550, sac:SACOL1053, sdp:NCTC12225_02125, sac:SACOL1843, sau:SA0894, sar:SAR1019, sac:SACOL1052, ppud:DW66_4438, cyn:Cyan7425_3207, span:AWL63_07680